Gut microbiome atlas model msp_0457: Phenylpropanoid biosynthesis
Organism: Faecalibacterium prausnitzii 9 (metagenomic species pangenome msp_0457)
8 reactions.
The model file names no subsystems; reactions are grouped by the subsystem or pathway that their identifiers have in BiGG, VMH, KEGG or MetaCyc, so a group may be only a fragment of its pathway.

1. 3,4-Dihydroxy-trans-cinnamate:CoA ligase (AMP-forming) (rxn01427), EC 6.2.1.12
   ATP + CoA + H+ + Caffeate => PPi + AMP + Caffeoyl-CoA  (cytosol)

2. Ferulate:CoA ligase (AMP-forming) (rxn01571), EC 6.2.1.12
   ATP + CoA + H+ + Ferulate => PPi + AMP + Feruloyl-CoA  (cytosol)

3. Sinapate:CoA ligase (AMP-forming) (rxn01590), EC 6.2.1.12
   ATP + CoA + H+ + Sinapate => PPi + AMP + Sinapoyl-CoA  (cytosol)

4. trans-Cinnamate:CoA ligase (AMP-forming) (rxn01613), EC 6.2.1.12
   ATP + CoA + H+ + (E)-Cinnamate => PPi + AMP + Cinnamoyl-CoA  (cytosol)

5. phenylacrylic acid decarboxylase (rxn02118), EC 4.1.1.-
   H+ + 4-Coumarate => CO2 + 4-Vinylphenol  (cytosol)

6. rxn02415, EC 4.1.1.-
   H+ + Caffeate => CO2 + 3,4-Dihydroxystyrene  (cytosol)

7. beta-D-Glucosyl-2-coumarinate glucohydrolase (rxn03402), EC 3.2.1.21
   H2O + beta-D-Glucosyl-2-coumarinate => D-Glucose + 2-Coumarinate  (cytosol)

8. 4-coumarate:CoA ligase (AMP-forming) (rxn04437), EC 6.2.1.12
   ATP + CoA + H+ + 5-Hydroxyferulate => PPi + AMP + 5-Hydroxyferuloyl-CoA  (cytosol)